A KEGG organism pathway
Organism: Paenibacillus amylolyticus (Prokaryotes > Bacteria > Bacilli > Paenibacillus)
Projected from a reference pathway through KEGG orthologs, so not all of it need apply to this organism.

Reaction sequence 1 (genes listed for only part of it):
(1) D-Fructose 6-phosphate => D-Glucosamine 6-phosphate. L-Glutamine + D-Fructose 6-phosphate <=> L-Glutamate + D-Glucosamine 6-phosphate (R00768, EC 2.6.1.16). Catalysed by glutamine---fructose-6-phosphate transaminase (isomerizing): glmS (V6668_26480).
(2) D-Glucosamine 6-phosphate => alpha-D-Glucosamine 1-phosphate. alpha-D-Glucosamine 1-phosphate <=> D-Glucosamine 6-phosphate (R02060, EC 5.4.2.10). Catalysed by phosphoglucosamine mutase: glmM (P9222_10090), glmM (V6668_26485).
(3) alpha-D-Glucosamine 1-phosphate => N-Acetyl-alpha-D-glucosamine 1-phosphate. Reaction R05332. No gene is listed for this step.
(4) N-Acetyl-alpha-D-glucosamine 1-phosphate => UDP-N-acetyl-alpha-D-glucosamine. Reaction R00416. No gene is listed for this step.
(5) UDP-N-acetyl-alpha-D-glucosamine => UDP-N-acetyl-3-(1-carboxyvinyl)-D-glucosamine. Phosphoenolpyruvate + UDP-N-acetyl-alpha-D-glucosamine <=> UDP-N-acetyl-3-(1-carboxyvinyl)-D-glucosamine + Orthophosphate (R00660, EC 2.5.1.7). Catalysed by UDP-N-acetylglucosamine 1-carboxyvinyltransferase: V6668_00625.
(6) UDP-N-acetyl-3-(1-carboxyvinyl)-D-glucosamine => UDP-N-acetylmuramate. UDP-N-acetylmuramate + NAD+ <=> UDP-N-acetyl-3-(1-carboxyvinyl)-D-glucosamine + NADH + H+ (R03191, EC 1.3.1.98). Catalysed by UDP-N-acetylmuramate dehydrogenase: murB (P9222_15660). Alternatively: UDP-N-acetylmuramate + NADP+ <=> UDP-N-acetyl-3-(1-carboxyvinyl)-D-glucosamine + NADPH + H+ (R03192, EC 1.3.1.98). Catalysed by UDP-N-acetylmuramate dehydrogenase: murB.

Further reactions:
dTDP-4-oxo-6-deoxy-D-glucose <=> dTDP-4-dehydro-beta-L-rhamnose (R06514, EC 5.1.3.13). Catalysed by dTDP-4-dehydrorhamnose 3,5-epimerase: rfbC (P9222_09525).
D-Glucose 1-phosphate => UDP-glucose. UTP + D-Glucose 1-phosphate <=> Diphosphate + UDP-glucose (R00289, EC 2.7.7.9). Catalysed by UTP--glucose-1-phosphate uridylyltransferase: galU (P9222_23885), galU (V6668_06635).
UDP-N-acetyl-alpha-D-glucosamine <=> UDP-N-acetyl-D-mannosamine (R00420, EC 5.1.3.14). Catalysed by UDP-N-acetylglucosamine 2-epimerase (non-hydrolysing): wecB (P9222_08715), wecB (P9222_12335), wecB (V6668_27580).
alpha-D-Glucose 6-phosphate <=> D-Fructose 6-phosphate (R13199, EC 5.3.1.9). Catalysed by glucose-6-phosphate isomerase: V6668_07385.

This pathway is Biosynthesis of nucleotide sugars - Paenibacillus amylolyticus.
KEGG pathway pamy01250
Class: Pathway map

Modules complete in this genome:
dTDP-L-Rha biosynthesis, Glc-1P => dTDP-L-Rha (M00793)
